Benzoate degradation in Limosilactobacillus reuteri
Subsystem of Lactobacillus reuteri strain M27U15 (Tjmoutinho/Lactobacillus), a genome-scale metabolic model of Limosilactobacillus reuteri. It holds 3 reactions and 2 genes.
The model file names no subsystems; reactions are grouped by the subsystem or pathway that their identifiers have in BiGG, VMH, KEGG or MetaCyc, so a group may be only a fragment of its pathway.

reaction | equation | compartment | EC | gene rule | PMID
rxn01452_c: (S)-3-Hydroxybutanoyl-CoA:NADP+ oxidoreductase | NADP + (S)-3-Hydroxybutyryl-CoA ⇌ NADPH + H+ + Acetoacetyl-CoA | cytosol | 1.1.1.157 | 1598_._308_._peg_._372 or 1598_._308_._peg_._372 | -
rxn11610_c: rxn11610 | H2O + 4-Carboxy-2-hydroxymuconate semialdehyde ⇌ Formate + H+ + 4-Methylene-2-oxoglutarate | cytosol | 3.7.1.- | 1598_._308_._peg_._21 | -
rxn03873_c: rxn03873 | 2 H2O + 6-Ketoxycyclohex-1-ene-1-carboxyl-CoA ⇌ H+ + 3-Hydroxypimelyl-CoA | cytosol | 3.7.1.-, 3.7.1.21 | 1598_._308_._peg_._21 | -

Genes: 1598_._308_._peg_._372, 1598_._308_._peg_._21